Nicotinate and nicotinamide metabolism in an organism or community that the file does not name
Subsystem of SRR9220595.asm1 (Gibbons-Lab/2021_microbiome_course_data), a genome-scale metabolic model of an organism or community that the file does not name. It holds 3 reactions and 2 genes.
The model file names no subsystems; reactions are grouped by the subsystem or pathway that their identifiers have in BiGG, VMH, KEGG or MetaCyc, so a group may be only a fragment of its pathway.

reaction | equation | compartment | EC | gene rule | PMID
L-aspartate oxidase | L-Aspartate + NAD+ → 2 H+ + Iminoaspartate + NADH | cytosol | 1.4.1.21 | k141_352_220 | -
L-aspartate oxidase | L-Aspartate + NADP+ → 2 H+ + Iminoaspartate + NADPH | cytosol | 1.4.1.21 | k141_352_220 | -
NAPRTase (rev) | H+ + Nicotinate + 5-Phospho-alpha-D-ribose 1-diphosphate ⇌ Nicotinate D-ribonucleotide + Diphosphate | cytosol | 2.4.2.11 | k141_467_92 | -

Genes: k141_352_220, k141_467_92